A KEGG organism pathway
Organism: Mycoplasmoides genitalium M2288 (Prokaryotes > Bacteria > Mycoplasmatota > Mycoplasmoides)
Projected from a reference pathway through KEGG orthologs, so not all of it need apply to this organism.

Genes:
eno (CM5_02395): enolase [K01689; EC 4.2.1.11]
CM5_00585: ribonuclease R [K12573; EC 3.1.13.1]
CM5_00715: hypothetical protein [K18682; EC 3.1.-.-]
CM5_02460: hypothetical protein [K12574; EC 3.1.-.-]
CM5_00765: metallo-beta-lactamase superfamily protein [K12574; EC 3.1.-.-]
CM5_01255: 6-phosphofructokinase [K00850; EC 2.7.1.11]
CM5_01800: molecular chaperone DnaK [K04043]
groEL (CM5_02315): chaperonin GroEL [K04077; EC 5.6.1.7]

This pathway is RNA degradation - Mycoplasmoides genitalium M2288.
KEGG pathway mgu03018
Class: Genetic Information Processing > Folding, sorting and degradation

The correct processing, quality control and turnover of cellular RNA molecules are critical to many aspects in the expression of genetic information. In eukaryotes, two major pathways of mRNA decay exist and both pathways are initiated by poly(A) shortening of the mRNA. In the 5' to 3' pathway, this is followed by decapping which then permits the 5' to 3' exonucleolytic degradation of transcripts. In the 3' to 5' pathway, the exosome, a large multisubunit complex, plays a key role. The exosome exists in archaeal cells, too. In bacteria, endoribonuclease E, a key enzyme involved in RNA decay and processing, organizes a protein complex called degradosome. RNase E or R interacts with the phosphate-dependent exoribonuclease polynucleotide phosphorylase, DEAD-box helicases, and additional factors in the RNA-degrading complex.
